Thiamine metabolism in Eubacterium siraeum V10Sc8a
Subsystem of AGORA2 Eubacterium siraeum V10Sc8a, a genome-scale metabolic model of Eubacterium siraeum V10Sc8a, version 2.01. It holds 8 reactions and 10 genes.

- 4-Methyl-5-(2-hydroxyethyl)-thiazole + ATP → 4-Methyl-5-(2-phosphoethyl)-thiazole + ADP + H+ in the cytosol. hydroxyethylthiazole kinase (EC 2.7.1.50), encoded by ES1_06640. MetaNetX MNXR2946.
- 2-Methyl-4-amino-5-hydroxymethylpyrimidine diphosphate + 4-Methyl-5-(2-phosphoethyl)-thiazole + H+ → Diphosphate + Thiamin monophosphate in the cytosol. thiamine-phosphate diphosphorylase (EC 2.5.1.3), encoded by ES1_22410. MetaNetX MNXR55960.
- 2-Methyl-4-amino-5-hydroxymethylpyrimidine diphosphate + 4-Methyl-5-[2-(phosphonooxy)ethyl]-1,3-thiazole-2-carboxylate + 2 H+ ⇌ CO2 + Diphosphate + Thiamin monophosphate in the cytosol. Thiamine-phosphate diphosphorylase, encoded by 717961.3.2377_5.peg.
- 4-Amino-5-hydroxymethyl-2-methylpyrimidine + ATP → 4-Amino-2-methyl-5-phosphomethylpyrimidine + ADP + H+ in the cytosol. hydroxymethylpyrimidine kinase (ATP) (EC 2.7.1.49), encoded by ES1_22400. MetaNetX MNXR2985.
- 4-Amino-2-methyl-5-phosphomethylpyrimidine + ATP → 2-Methyl-4-amino-5-hydroxymethylpyrimidine diphosphate + ADP in the cytosol. phosphomethylpyrimidine kinase (EC 2.7.4.7), encoded by 717961.3.2376_18.peg. MetaNetX MNXR69768.
- Adenylyl-[ThiS protein] + S-sulfanylcysteine-[IscS protein] + NADPH ⇌ AMP + HS-[IscS protein] + NADP+ + Thiocarboxy-[ThiS protein] in the cytosol. tRNA uracil 4-sulfurtransferase, encoded by 717961.3.453_15.peg.
- ATP + L-cysteine + 1-deoxy-D-xylulose 5-phosphate + L-tyrosine → 4-Hydroxy-benzyl alcohol + 4-Methyl-5-(2-phosphoethyl)-thiazole + L-alanine + AMP + CO2 + H2O + H+ + Diphosphate in the cytosol. thiazole phosphate synthesis, encoded by unknown genes and (ES1_12620 or ES1_02120 or ES1_23630) and unknown genes. MetaNetX MNXR69971.
- ATP + Thiamin → AMP + H+ + Thiamine diphosphate in the cytosol. Thiamin Pyrophosphokinase (Ec 2.7.6.2), encoded by ES1_20530. KEGG R00619; MetaNetX MNXR104886.